Cardiolipin Biosynthesis CL(14:0/14:0/18:1(11Z)/26:1(9Z)) (PW008235)

Organism: Saccharomyces cerevisiae S288C
Source: YMDB

Proteins:
Probable 1-acyl-sn-glycerol-3-phosphate acyltransferase (SLC1, YDL052C, P33333); Glycerol-3-phosphate O-acyltransferase 1 (GPT1, YBL011W, P32784); Glycerol-3-phosphate O-acyltransferase 2 (GPT2, YKR067W, P36148); Lysophospholipid acyltransferase (ALE1, YOR175C, Q08548); CDP-diacylglycerol--glycerol-3-phosphate 3-phosphatidyltransferase (PGS1, YCL004W, P25578); Phosphatidate cytidylyltransferase (CDS1, YBR029C, P38221); Cardiolipin synthase (CRD1, YDL142C, Q07560); Lipase 5 (TGL5, YOR081C, Q12043); Lipase 4 (TGL4, YKR089C, P36165); Phosphatidylglycerophosphatase GEP4, mitochondrial (GEP4, YHR100C, P38812); Taz1p (N1NWI7); Cld1p (N1P9W4); Mitochondrial distribution and morphology protein 35 (MDM35, YKL053C-A, O60200); Mitochondrial distribution and morphology protein 10 (MDM10, YAL010C, P18409); Maintenance of mitochondrial morphology protein 1 (MMM1, YLL006W, P41800); Mitochondrial distribution and morphology protein 34 (MDM34, YGL219C, P53083); Phosphatidate cytidylyltransferase, mitochondrial (TAM41, YGR046W, P53230); Protein UPS1, mitochondrial (UPS1, YLR193C, Q05776); Lysophosphatidic acid:oleoyl-CoA acyltransferase 1 (LOA1, YPR139C, Q06508); Mitochondrial distribution and morphology protein 12 (MDM12, YOL009C, Q92328)

Metabolites:
Coenzyme A; Glycerol 3-phosphate; Pyrophosphate; LPA(16:0/0:0); Cytidine triphosphate; Palmityl-CoA; Dihydroxyacetone phosphate; Cytidine monophosphate; NADPH; NADP; hexadec-2-enoyl-CoA; palmitoyl-CoA; hydron; water; phosphate; PA(16:0/16:1(9Z)); CL(14:0/14:0/18:1(11Z)/26:1(9Z)); 1-MLCL(0:0/16:0/16:0/16:0); 2-MLCL(16:0/16:0/16:0/0:0); CDP-DG(14:0/14:0); CDP-DG(18:1(11Z)/26:1(9Z)); PA(14:0/14:0); PG(14:0/14:0); Glycerone phosphate; PGP(14:0/14:0)

Reactions of these enzymes among the pathway's metabolites:
1. PA(14:0/14:0) + hydron + Cytidine triphosphate => Pyrophosphate + CDP-DG(14:0/14:0); enzyme: Phosphatidate cytidylyltransferase (CDS1), Phosphatidate cytidylyltransferase, mitochondrial (TAM41)
2. CDP-DG(14:0/14:0) + Glycerol 3-phosphate => PGP(14:0/14:0) + hydron + Cytidine monophosphate; enzyme: CDP-diacylglycerol--glycerol-3-phosphate 3-phosphatidyltransferase (PGS1)
3. PGP(14:0/14:0) + water => phosphate + PG(14:0/14:0); enzyme: Phosphatidylglycerophosphatase GEP4, mitochondrial (GEP4)
4. PG(14:0/14:0) + CDP-DG(18:1(11Z)/26:1(9Z)) => Cytidine monophosphate + Hydrogen Ion + CL(14:0/14:0/18:1(11Z)/26:1(9Z)); enzyme: Cardiolipin synthase (CRD1)
5. CL(14:0/14:0/18:1(11Z)/26:1(9Z)) => 1-MLCL(0:0/16:0/16:0/16:0); enzyme: Cld1p (N1P9W4)
6. 2-MLCL(16:0/16:0/16:0/0:0) => CL(14:0/14:0/18:1(11Z)/26:1(9Z)); enzyme: Taz1p (N1NWI7)